Cardiolipin Biosynthesis CL(a-13:0/i-15:0/i-16:0/a-17:0) (SMP0046405, PW047311)

Organism: Homo sapiens
Category: Disease

Description:
Cardiolipin (CL) is an important component of the inner mitochondrial membrane where it constitutes about 20% of the total lipid composition. It is essential for the optimal function of numerous enzymes that are involved in mitochondrial energy metabolism. (Wikipedia) Cardiolipin biosynthesis occurs mainly in the mitochondria, but there also exists an alternative synthesis route for CDP-diacylglycerol that takes place in the endoplasmic reticulum. This second route may supplement this pathway. All membrane-localized enzymes are coloured dark green in the image. First, dihydroxyacetone phosphate (or glycerone phosphate) from glycolysis is used by the cytosolic enzyme glycerol-3-phosphate dehydrogenase [NAD(+)] to synthesize sn-glycerol 3-phosphate. Second, the mitochondrial outer membrane enzyme glycerol-3-phosphate acyltransferase esterifies an acyl-group to the sn-1 position of sn-glycerol 3-phosphate to form 1-acyl-sn-glycerol 3-phosphate (lysophosphatidic acid or LPA). Third, the enzyme 1-acyl-sn-glycerol-3-phosphate acyltransferase converts LPA into phosphatidic acid (PA or 1,2-diacyl-sn-glycerol 3-phosphate) by esterifying an acyl-group to the sn-2 position of the glycerol backbone. PA is then transferred to the inner mitochondrial membrane to continue cardiolipin synthesis. Fourth, magnesium-dependent phosphatidate cytidylyltransferase catalyzes the conversion of PA into CDP-diacylglycerol. Fifth, CDP-diacylglycerol--glycerol-3-phosphate 3-phosphatidyltransferase synthesizes phosphatidylglycerophosphate (PGP). Sixth, phosphatidylglycerophosphatase and protein-tyrosine phosphatase dephosphorylates PGP to form phosphatidylglycerol (PG). Last, cardiolipin synthase catalyzes the synthesis of cardiolipin by transferring a phosphatidyl group from a second CDP-diacylglycerol to PG. It requires a divalent metal cation cofactor. Newly synthesized cardiolipins undergo remodeling, a process carried out by the enzyme tafazzin. A mutated tafazzin gene disrupts this post-synthetic remodeling and causes Barth syndrome (BTHS), an X-linked human disease (PMID: 16973164). BTHS patients seem to lack acyl specificity and consequently, many potential cardiolipin species can exist (PMID: 16226238).

Proteins:
Phosphatidate cytidylyltransferase 2 (CDS2, O95674); Cardiolipin synthase (CRLS1, Q9UJA2); CDP-diacylglycerol--glycerol-3-phosphate 3-phosphatidyltransferase, mitochondrial (PGS1, Q32NB8); Glycerol-3-phosphate acyltransferase 1, mitochondrial (GPAM, Q9HCL2); Glycerol-3-phosphate dehydrogenase [NAD(+)], cytoplasmic (GPD1, P21695); Phosphatidylglycerophosphatase and protein-tyrosine phosphatase 1 (PTPMT1, Q8WUK0); 1-acyl-sn-glycerol-3-phosphate acyltransferase epsilon (AGPAT5, Q9NUQ2)

Metabolites:
Anteisotridecanoyl-CoA; CDP-DG(a-13:0/i-15:0); CDP-DG(i-16:0/a-17:0); CL(a-13:0/i-15:0/i-16:0/a-17:0); Coenzyme A; Cytidine monophosphate; Cytidine triphosphate; Dihydroxyacetone phosphate; Glycerol 3-phosphate; Hydrogen Ion; Isopentadecanoyl-CoA; LPA(a-13:0/0:0); NAD; NADH; PA(a-13:0/i-15:0); PG(a-13:0/i-15:0); PGP(a-13:0/i-15:0); Phosphate; Pyrophosphate; Water

Reactions:
1. NADH + Dihydroxyacetone phosphate + Hydrogen Ion => NAD + Glycerol 3-phosphate; catalyst: Glycerol-3-phosphate dehydrogenase [NAD(+)], cytoplasmic (GPD1)
2. Anteisotridecanoyl-CoA + Glycerol 3-phosphate => Coenzyme A + LPA(a-13:0/0:0); catalyst: Glycerol-3-phosphate acyltransferase 1, mitochondrial (GPAM)
3. Isopentadecanoyl-CoA + LPA(a-13:0/0:0) => Coenzyme A + PA(a-13:0/i-15:0); catalyst: 1-acyl-sn-glycerol-3-phosphate acyltransferase epsilon (AGPAT5)
4. Cytidine triphosphate + PA(a-13:0/i-15:0) => CDP-DG(a-13:0/i-15:0) + Pyrophosphate; catalyst: Phosphatidate cytidylyltransferase 2 (CDS2); EC 2.7.7.41
5. CDP-DG(a-13:0/i-15:0) + Glycerol 3-phosphate => Cytidine monophosphate + PGP(a-13:0/i-15:0); catalyst: CDP-diacylglycerol--glycerol-3-phosphate 3-phosphatidyltransferase, mitochondrial (PGS1); EC 2.7.8.5
6. Water + PGP(a-13:0/i-15:0) => PG(a-13:0/i-15:0) + Phosphate; catalyst: Phosphatidylglycerophosphatase and protein-tyrosine phosphatase 1 (PTPMT1)
7. PG(a-13:0/i-15:0) + CDP-DG(i-16:0/a-17:0) => Cytidine monophosphate + CL(a-13:0/i-15:0/i-16:0/a-17:0); catalyst: Cardiolipin synthase (CRLS1)

Linked pathways:
Glycolysis via Dihydroxyacetone phosphate

References:
PMID 16678169, PMID 21173190, PMID 22409430, PMID 18238778, PMID 16460752, PMID 24549054, PMID 7772607, PMID 14702039, PMID 17974005